reconB (resendislab/Modeling_Heterogeneity_Cancer_Metabolism_MICOM): genome-scale metabolic model of Homo sapiens
File cobraB_Mar23_div50_NormalObj.xml in the GitHub repository resendislab/Modeling_Heterogeneity_Cancer_Metabolism_MICOM.

The model has 872 reactions, 713 metabolites and 508 genes. Metabolites by compartment: cytoplasm 291, mitochondrion 110, peroxisome 83, extracellular space 76, boundary 74, endoplasmic reticulum 52, nucleus 22, lysosome 4, mitochondrial intermembrane space 1.

Subsystems (reactions, genes):
- Reactions with no subsystem: 132, 36
- Transport, extracellular: 101, 59
- Fatty acid oxidation: 83, 29
- Exchange/demand reaction: 73, 0
- Transport, mitochondrial: 72, 14
- Nucleotide interconversion: 54, 56
- Fatty acid synthesis: 42, 9
- Transport, peroxisomal: 38, 3
- Cholesterol metabolism: 29, 21
- Transport, endoplasmic reticular: 29, 1
- Inositol phosphate metabolism: 17, 38
- Transport, nuclear: 14, 0
- Glycerophospholipid metabolism: 13, 25
- Glycolysis/gluconeogenesis: 13, 29
- Pentose phosphate pathway: 11, 7
- Pyrimidine synthesis: 10, 4
- Glycine, serine, alanine and threonine metabolism: 9, 5
- Purine synthesis: 8, 5
- Sphingolipid metabolism: 7, 7
- Pyruvate metabolism: 7, 2
- Folate metabolism: 7, 5
- Oxidative phosphorylation: 7, 98
- Valine, leucine, and isoleucine metabolism: 6, 10
- Squalene and cholesterol synthesis: 6, 7
- Arginine and Proline Metabolism: 5, 3
- Citric acid cycle: 5, 10
- Phosphatidylinositol phosphate metabolism: 5, 3
- Exchange and demand reactions: 4, 0
- Propanoate metabolism: 4, 2
- Alanine and aspartate metabolism: 4, 5
- Glutamate metabolism: 4, 6
- Pyrimidine catabolism: 4, 1
- R group synthesis: 3, 0
- Miscellaneous: 3, 3
- Methionine and cysteine metabolism: 3, 2
- Galactose metabolism: 3, 4
- Glyoxylate and dicarboxylate metabolism: 3, 11
- Vitamin A metabolism: 3, 3
- NAD metabolism: 3, 3
- Transport, lysosomal: 3, 1
- Triacylglycerol synthesis: 2, 8
- ROS detoxification: 2, 1
- Glutathione metabolism: 2, 6
- C5-branched dibasic acid metabolism: 2, 0
- Vitamin D metabolism: 2, 0
- Lysine metabolism: 2, 1
- Tetrahydrobiopterin metabolism: 2, 2
- Urea cycle: 2, 2
- Tryptophan metabolism: 1, 1
- Tyrosine metabolism: 1, 2
- Phenylalanine metabolism: 1, 1
- beta-Alanine metabolism: 1, 5
- Fructose and mannose metabolism: 1, 0
- Bile acid synthesis: 1, 1
- CoA synthesis: 1, 1
- Vitamin B2 metabolism: 1, 0
- Purine catabolism: 1, 0

Biomass reaction protein component of biomass: 0.71619 L-alanine + 0.508867 L-argininium(1+) + 0.395779 L-asparagine + 0.499448 L-aspartate(1-) + 0.0659646 L-cysteine + 0.461756 L-glutamine + 0.546558 L-glutamate(1-) + 0.7633 glycine + 0.179051 L-histidine + 0.405212 L-isoleucine + 0.77272 L-leucine + 0.838683 L-lysinium(1+) + 0.216742 L-methionine + 0.367521 L-phenylalanine + 0.584249 L-proline + 0.555992 L-serine + 0.442904 L-threonine + 0.018847 L-tryptophan + 0.226161 L-tyrosine + 0.499448 L-valine + 29.2504 ATP(4-) + 29.2504 water => protein component of biomass + 29.2504 ADP(3-) + 29.2504 hydrogenphosphate + 29.2504 proton

Biomass reaction lipid component of biomass: 0.21032 cholesterol + 0.120186 cardiolipin + 0.240361 1-phosphatidyl-1D-myo-inositol(1-) + 1.59237 phosphatidylcholine + 0.570866 phosphatidylethanolamine + 0.0300412 phosphatidylglycerol(1-) + 0.180268 sphingomyelin d18:1(1+) + 0.0600928 phosphatidyl-L-serine(1-) => lipid component of biomass